A KEGG organism pathway
Organism: Bacillus thuringiensis HD1011 (Prokaryotes > Bacteria > Bacilli > Bacillus)
Derived from the reference map by orthology, which does not show that the pathway is active here.

[Reaction sequence 1]
Step 1: Acetyl-CoA <=> Acetyl phosphate. Acetyl-CoA + Orthophosphate <=> CoA + Acetyl phosphate (R00230, EC 2.3.1.8). Catalysed by phosphate acetyltransferase: pta (BF38_1110).
Step 2: Acetyl phosphate <=> Acetate. ATP + Acetate <=> ADP + Acetyl phosphate (R00315, EC 2.7.2.1). Catalysed by acetate kinase: ackA (BF38_399).

[Further reactions]
  L-Glutamate => 2-Oxoglutarate. L-Glutamate + NAD+ + H2O <=> 2-Oxoglutarate + Ammonia + NADH + H+ (R00243, EC 1.4.1.2). Catalysed by glutamate dehydrogenase: gudB (BF38_2709).
  Taurine + Pyruvate <=> Sulfoacetaldehyde + L-Alanine (R05652, EC 2.6.1.77). Catalysed by taurine-pyruvate aminotransferase: BF38_2830.
  L-Alanine <=> Pyruvate. L-Alanine + NAD+ + H2O <=> Pyruvate + Ammonia + NADH + H+ (R00396, EC 1.4.1.1). Catalysed by alanine dehydrogenase: ald (BF38_1841), ald (BF38_384).

[Compounds on the reference map, across all species]
Pyruvate; Acetyl-CoA; L-Glutamate; 2-Oxoglutarate; Acetate; L-Alanine; Acetaldehyde; Sulfite; L-Cysteine; Acetyl phosphate; Taurine; L-Cysteate; Hypotaurine; Sulfoacetaldehyde; 3-Sulfino-L-alanine; Cysteamine; Taurocyamine; N-Phosphotaurocyamine; Taurocholate; 2-Hydroxyethanesulfonate; 5-L-Glutamyl-taurine; Aminoacetaldehyde; Sulfoacetate; Sulfoacetyl-CoA

Name of this pathway: Taurine and hypotaurine metabolism - Bacillus thuringiensis HD1011
KEGG pathway btw00430
Class: Metabolism > Metabolism of other amino acids

[Modules complete in this genome]
  Phosphate acetyltransferase-acetate kinase pathway, acetyl-CoA => acetate (M00579)

[Related pathways]
  Cysteine and methionine metabolism; Cyanoamino acid metabolism; Glutathione metabolism; Pyruvate metabolism; Sulfur metabolism
